KBase model GCF_000785705.2: Reactions with no subsystem (part 1 of 2)
Organism: Methylomonas denitrificans
209 reactions and 185 genes.

reaction | equation | compartment | EC | gene rule | PMID
FACOAL160(ISO) | ATP + CoA + fa6 → PPi + AMP + fa6coa | cytosol | 6.2.1.3 | JT25_RS21960 and JT25_RS05000 and JT25_RS00765 | -
isohexadecanoyl-1-acylglycerol-3-phosphate O-acyltransferase | fa6coa + 1-isohexadecanoyl-sn-glycerol 3-phosphate → CoA + H+ + 1,2-diisohexadecanoyl-sn-glycerol 3-phosphate | cytosol | 2.3.1.51 | JT25_RS10135 | -
isohexadecanoyl-phosphatidate cytidylyltransferase | CTP + 1,2-diisohexadecanoyl-sn-glycerol 3-phosphate ⇌ PPi + H+ + CDP-1,2-diisohexadecanoylglycerol | cytosol | 2.7.7.41 | JT25_RS19995 and JT25_RS00755 | -
isohexadecanoyl-CDPdiacylglycerol-serine O-phosphatidyltransferase | L-Serine + CDP-1,2-diisohexadecanoylglycerol → CMP + 2 H+ + Diisohexadecanoylphosphatidylserine | cytosol | 2.7.8.8 | JT25_RS16065 | -
isohexadecanoyl-phosphatidylserine decarboxylase | 2 H+ + Diisohexadecanoylphosphatidylserine ⇌ CO2 + Diisohexadecanoylphosphatidylethanolamine | cytosol | 4.1.1.65 | JT25_RS04405 | -
isohexadecanoyl-CDPdiacylglycerol:sn-glycerol-3-phosphate 3-phosphatidyltransferase | Glycerol-3-phosphate + CDP-1,2-diisohexadecanoylglycerol ⇌ CMP + Diisohexadecanoylphosphatidylglycerophosphate | cytosol | 2.7.8.5 | JT25_RS17400 and JT25_RS00760 | -
isohexadecanoyl-Phosphatidylglycerophosphate phosphohydrolase | H2O + Diisohexadecanoylphosphatidylglycerophosphate → Phosphate + H+ + Diisohexadecanoylphosphatidylglycerol | cytosol | 3.1.3.27 | JT25_RS20810 | -
isohexadecanoyl-Diacylglycerol kinase | ATP + 1,2-Diisohexadecanoyl-sn-glycerol ⇌ ADP + 1,2-diisohexadecanoyl-sn-glycerol 3-phosphate | cytosol | 2.7.1.107 | JT25_RS06710 | -
isohexadecanoyl-glycerol-3-phosphate O-acyltransferase | Glycerol-3-phosphate + fa6coa → CoA + 1-isohexadecanoyl-sn-glycerol 3-phosphate | cytosol | 2.3.1.15 | JT25_RS16885 and JT25_RS12980 | -
14-methyl-pentadecanoyl-ACP:[acyl-carrier-protein] transferase | CoA + 2 H+ + 14-methyl-pentadecanoyl-ACP ⇌ fa6coa + ACP | cytosol | 2.3.1.0 | JT25_RS16875 | -
[Acyl-carrier-protein] acetyltransferase | CoA + Myristoyl-ACP ⇌ Myristoyl-CoA + ACP | cytosol | - | JT25_RS16875 | -
myristoyl-glycerol-3-phosphate O-acyltransferase | Glycerol-3-phosphate + Myristoyl-CoA → CoA + 1-tetradecanoyl-sn-glycerol 3-phosphate | cytosol | 2.3.1.15 | JT25_RS16885 and JT25_RS12980 | -
myristoyl-1-acylglycerol-3-phosphate O-acyltransferase | H+ + Myristoyl-CoA + 1-tetradecanoyl-sn-glycerol 3-phosphate → CoA + 1,2-ditetradecanoyl-sn-glycerol 3-phosphate | cytosol | 2.3.1.51 | JT25_RS10135 | -
stearyl-ACP:[acyl-carrier-protein] transferase | CoA + H+ + Octodecanoyl-ACP ⇌ strcoa + ACP | cytosol | 2.3.1.3 | JT25_RS16875 | -
stearoyl-1-acylglycerol-3-phosphate O-acyltransferase | H+ + strcoa + 1-octadecanoyl-sn-glycerol 3-phosphate → CoA + 1,2-dioctadecanoyl-sn-glycerol 3-phosphate | cytosol | 2.3.1.51 | JT25_RS10135 | -
13-methyl-tetra-decanoyl-ACP:[acyl-carrier-protein] transferase | CoA + 2 H+ + 13-methyl-tetra-decanoyl-ACP ⇌ fa3coa + ACP | cytosol | 2.3.1.0 | JT25_RS16875 | -
isopentadecanoyl-glycerol-3-phosphate O-acyltransferase | Glycerol-3-phosphate + fa3coa → CoA + 1-isopentadecanoyl-sn-glycerol 3-phosphate | cytosol | 2.3.1.15 | JT25_RS16885 and JT25_RS12980 | -
isopentadecanoyl-1-acylglycerol-3-phosphate O-acyltransferase | fa3coa + 1-isopentadecanoyl-sn-glycerol 3-phosphate → CoA + H+ + 1,2-diisopentadecanoyl-sn-glycerol 3-phosphate | cytosol | 2.3.1.51 | JT25_RS10135 | -
isopentadecanoyl-Diacylglycerol kinase | ATP + 1,2-Diisopentadecanoyl-sn-glycerol ⇌ ADP + 1,2-diisopentadecanoyl-sn-glycerol 3-phosphate | cytosol | 2.7.1.107 | JT25_RS06710 | -
isopentadecanoyl-phosphatidate cytidylyltransferase | CTP + 1,2-diisopentadecanoyl-sn-glycerol 3-phosphate ⇌ PPi + H+ + CDP-1,2-diisopentadecanoylglycerol | cytosol | 2.7.7.41 | JT25_RS19995 and JT25_RS00755 | -
isopentadecanoyl-CDPdiacylglycerol:sn-glycerol-3-phosphate 3-phosphatidyltransferase | Glycerol-3-phosphate + CDP-1,2-diisopentadecanoylglycerol ⇌ CMP + Diisopentadecanoylphosphatidylglycerophosphate | cytosol | 2.7.8.5 | JT25_RS17400 and JT25_RS00760 | -
isopentadecanoyl-Phosphatidylglycerophosphate phosphohydrolase | H2O + Diisopentadecanoylphosphatidylglycerophosphate → Phosphate + H+ + Diisopentadecanoylphosphatidylglycerol | cytosol | 3.1.3.27 | JT25_RS20810 | -
isopentadecanoyl-CDPdiacylglycerol-serine O-phosphatidyltransferase | L-Serine + CDP-1,2-diisopentadecanoylglycerol → CMP + 2 H+ + Diisopentadecanoylphosphatidylserine | cytosol | 2.7.8.8 | JT25_RS16065 | -
isopentadecanoyl-phosphatidylserine decarboxylase | 2 H+ + Diisopentadecanoylphosphatidylserine ⇌ CO2 + Diisopentadecanoylphosphatidylethanolamine | cytosol | 4.1.1.65 | JT25_RS04405 | -
2-methylbutanoyl-CoA:[acyl-carrier-protein] transferase | 2-Methylbutyryl-CoA + ACP ⇌ CoA + H+ + 2-methylbutyryl-ACP | cytosol | 2.3.1.0 | JT25_RS16875 | -
4-methyl-3-oxo-hexanoyl-ACP:malonyl-[acyl-carrier-protein] C-acyltransferase (decarboxylating) | Malonyl-acyl-carrierprotein- + 2-methylbutyryl-ACP → CO2 + ACP + 4-methyl-3-oxo-hexanoyl-ACP | cytosol | 2.3.1.0 | JT25_RS16880 and JT25_RS15390 | -
2-methylpropionyl-CoA:[acyl-carrier-protein] transferase | Isobutyryl-CoA + ACP ⇌ CoA + H+ + isobutyryl-ACP | cytosol | 2.3.1.0 | JT25_RS16875 | -
2-methylpropionyl-ACP:malonyl-[acyl-carrier-protein] C-acyltransferase (decarboxylating) | Malonyl-acyl-carrierprotein- + isobutyryl-ACP → CO2 + ACP + 4-methyl-3-oxo-pentanoyl-ACP | cytosol | 2.3.1.0 | JT25_RS16880 and JT25_RS15390 | -
14-methyl-hexa-decanoyl-ACP:[acyl-carrier-protein] transferase | CoA + 2 H+ + 14-methyl-hexa-decanoyl-ACP ⇌ fa12coa + ACP | cytosol | 2.3.1.0 | JT25_RS16875 | -
anteisoheptadecanoyl-1-acylglycerol-3-phosphate O-acyltransferase | fa12coa + 1-anteisoheptadecanoyl-sn-glycerol 3-phosphate → CoA + H+ + 1,2-dianteisoheptadecanoyl-sn-glycerol 3-phosphate | cytosol | 2.3.1.51 | JT25_RS10135 | -
anteisoheptadecanoyl-Diacylglycerol kinase | ATP + 1,2-Dianteisoheptadecanoyl-sn-glycerol ⇌ ADP + 1,2-dianteisoheptadecanoyl-sn-glycerol 3-phosphate | cytosol | 2.7.1.107 | JT25_RS06710 | -
anteisoheptadecanoyl-phosphatidate cytidylyltransferase | CTP + 1,2-dianteisoheptadecanoyl-sn-glycerol 3-phosphate ⇌ PPi + H+ + CDP-1,2-dianteisoheptadecanoylglycerol | cytosol | 2.7.7.41 | JT25_RS19995 and JT25_RS00755 | -
anteisoheptadecanoyl-CDPdiacylglycerol-serine O-phosphatidyltransferase | L-Serine + CDP-1,2-dianteisoheptadecanoylglycerol → CMP + 2 H+ + Dianteisoheptadecanoylphosphatidylserine | cytosol | 2.7.8.8 | JT25_RS16065 | -
anteisoheptadecanoyl-phosphatidylserine decarboxylase | 2 H+ + Dianteisoheptadecanoylphosphatidylserine ⇌ CO2 + Dianteisoheptadecanoylphosphatidylethanolamine | cytosol | 4.1.1.65 | JT25_RS04405 | -
GramNegativeBiomass auto biomass | 35.5403 H2O + 40.1102 ATP + 0.00309647 NAD + 0.00309647 NADP + 0.00309647 CoA + 0.00309647 FAD + 0.00309647 Pyridoxal phosphate + 0.00309647 S-Adenosyl-L-methionine + 0.219088 L-Glutamate + 0.00309647 Heme + 0.00309647 Mn2+ + 0.50987 Glycine + 0.00309647 Zn2+ + 0.427934 L-Alanine + 0.135407 GTP + 0.285438 L-Lysine + 0.200831 L-Aspartate + 0.00309647 GSH + 0.00309647 Sulfate + 0.246697 L-Arginine + 0.0841036 CTP + 0.219088 L-Glutamine + 0.179456 L-Serine + 0.00309647 TPP + 0.00309647 Cu2+ + 0.127801 L-Methionine + 0.0908319 UTP + 0.00309647 Ca2+ + 0.0472019 L-Tryptophan + 0.154519 L-Phenylalanine + 0.120677 L-Tyrosine + 0.0761465 L-Cysteine + 0.00309647 Tetrahydrofolate + 0.00309647 Cl- + 0.375389 L-Leucine + 0.0154757 dATP + 0.00309647 Putrescine + 0.0792636 L-Histidine + 0.184355 L-Proline + 0.200831 L-Asparagine + 0.00309647 Co2+ + 0.352233 L-Valine + 0.211073 L-Threonine + 0.00309647 Calomide + 0.00309647 10-Formyltetrahydrofolate + 0.00309647 K+ + 0.00309647 Riboflavin + 0.0165651 dGTP + 0.00309647 Mg + 0.00309647 Spermidine + 0.241799 L-Isoleucine + 0.00309647 5-Methyltetrahydrofolate + 0.0165651 dCTP + 0.0154757 TTP + 0.00309647 Siroheme + 0.0250106 Bactoprenyl diphosphate + 0.00309647 Fe2+ + 0.00309647 fe3 + 0.00309647 ACP + 0.00309647 2-Demethylmenaquinone 8 + 0.0250106 core oligosaccharide lipid A + 0.00309647 Menaquinone 8 + 0.010648 phosphatidylethanolamine dioctadecanoyl + 0.010648 Phosphatidylglycerol dioctadecanoyl + 0.00309647 Ubiquinone-8 + 0.0250106 Peptidoglycan polymer (n subunits) + 0.010648 Diisoheptadecanoylphosphatidylethanolamine + 0.010648 Dianteisoheptadecanoylphosphatidylethanolamine + 0.010648 Diisoheptadecanoylphosphatidylglycerol + 0.010648 Dianteisoheptadecanoylphosphatidylglycerol + 0.010648 Stearoylcardiolipin (B. subtilis) + 0.010648 Isoheptadecanoylcardiolipin (B. subtilis) + 0.010648 Anteisoheptadecanoylcardiolipin (B. subtilis) + Protein biosynthesis + DNA replication + RNA transcription → 40 ADP + 39.9969 Phosphate + 0.4846 PPi + 40 H+ + 0.00309647 Dimethylbenzimidazole + 0.00309647 Cobinamide + Biomass + 0.00309647 apo-ACP + 0.0250106 Peptidoglycan polymer (n-1 subunits) | cytosol | - | - | -
Teichoic acid (glucose substituted) export | Prenol-45n teichoic acid-glucose substituted + Peptidoglycan polymer (n-1 subunits) ⇌ H+ + Undecaprenylphosphate + glycerol teichoic acid (n=45), linked, glucose substituted | cytosol | 3.6.3.40 | JT25_RS18100 and JT25_RS19775 and JT25_RS01140 | -
Teichoic acid (unsubstituted) export | Prenol-45n teichoic acid + Peptidoglycan polymer (n-1 subunits) ⇌ H+ + Undecaprenylphosphate + glycerol teichoic acid (n=45), linked, unsubstituted | cytosol | 3.6.3.40 | JT25_RS18100 and JT25_RS19775 and JT25_RS01140 | -
Teichoic acid (D-alanine substituted) export | Prenol-45n teichoic acid-alanine substituted + Peptidoglycan polymer (n-1 subunits) ⇌ H+ + Undecaprenylphosphate + glycerol teichoic acid (n=45), linked, D-ala substituted | cytosol | 3.6.3.40 | JT25_RS18100 and JT25_RS19775 and JT25_RS01140 | -
Peptidoglycan subunit synthesis | Undecaprenyl-diphospho-N-acetylmuramoyl--N-acetylglucosamine-L-ala-D-glu-meso-2-6-diaminopimeloyl-D-ala-D-ala + Peptidoglycan polymer (n-1 subunits) ⇌ Bactoprenyl diphosphate + Peptidoglycan polymer (n subunits) | cytosol | - | JT25_RS12350 and JT25_RS16965 | -
anteisoheptadecanoyl-CDPdiacylglycerol:sn-glycerol-3-phosphate 3-phosphatidyltransferase | Glycerol-3-phosphate + CDP-1,2-dianteisoheptadecanoylglycerol ⇌ CMP + Dianteisoheptadecanoylphosphatidylglycerophosphate | cytosol | 2.7.8.5 | JT25_RS17400 and JT25_RS00760 | -
anteisoheptadecanoyl-Phosphatidylglycerophosphate phosphohydrolase | H2O + Dianteisoheptadecanoylphosphatidylglycerophosphate → Phosphate + H+ + Dianteisoheptadecanoylphosphatidylglycerol | cytosol | 3.1.3.27 | JT25_RS20810 | -
anteisoheptadecanoyl-cardiolipin synthase | 2 Dianteisoheptadecanoylphosphatidylglycerol → Glycerol + Anteisoheptadecanoylcardiolipin (B. subtilis) | cytosol | - | - | -
anteisoheptadecanoyl-glycerol-3-phosphate O-acyltransferase | Glycerol-3-phosphate + fa12coa → CoA + 1-anteisoheptadecanoyl-sn-glycerol 3-phosphate | cytosol | 2.3.1.15 | JT25_RS16885 and JT25_RS12980 | -
12-methyl-tetra-decanoyl-ACP:[acyl-carrier-protein] transferase | CoA + 2 H+ + 12-methyl-tetra-decanoyl-ACP ⇌ fa4coa + ACP | cytosol | 2.3.1.0 | JT25_RS16875 | -
anteisopentadecanoyl-glycerol-3-phosphate O-acyltransferase | Glycerol-3-phosphate + fa4coa → CoA + 1-anteisopentadecanoyl-sn-glycerol 3-phosphate | cytosol | 2.3.1.15 | JT25_RS16885 and JT25_RS12980 | -
anteisopentadecanoyl-1-acylglycerol-3-phosphate O-acyltransferase | fa4coa + 1-anteisopentadecanoyl-sn-glycerol 3-phosphate → CoA + H+ + 1,2-dianteisopentadecanoyl-sn-glycerol 3-phosphate | cytosol | 2.3.1.51 | JT25_RS10135 | -
anteisopentadecanoyl-phosphatidate cytidylyltransferase | CTP + 1,2-dianteisopentadecanoyl-sn-glycerol 3-phosphate ⇌ PPi + H+ + CDP-1,2-dianteisopentadecanoylglycerol | cytosol | 2.7.7.41 | JT25_RS19995 and JT25_RS00755 | -
anteisopentadecanoyl-CDPdiacylglycerol-serine O-phosphatidyltransferase | L-Serine + CDP-1,2-dianteisopentadecanoylglycerol → CMP + 2 H+ + Dianteisopentadecanoylphosphatidylserine | cytosol | 2.7.8.8 | JT25_RS16065 | -
anteisopentadecanoyl-phosphatidylserine decarboxylase | 2 H+ + Dianteisopentadecanoylphosphatidylserine ⇌ CO2 + Dianteisopentadecanoylphosphatidylethanolamine | cytosol | 4.1.1.65 | JT25_RS04405 | -
anteisopentadecanoyl-CDPdiacylglycerol:sn-glycerol-3-phosphate 3-phosphatidyltransferase | Glycerol-3-phosphate + CDP-1,2-dianteisopentadecanoylglycerol ⇌ CMP + Dianteisopentadecanoylphosphatidylglycerophosphate | cytosol | 2.7.8.5 | JT25_RS17400 and JT25_RS00760 | -
anteisopentadecanoyl-Phosphatidylglycerophosphate phosphohydrolase | H2O + Dianteisopentadecanoylphosphatidylglycerophosphate → Phosphate + H+ + Dianteisopentadecanoylphosphatidylglycerol | cytosol | 3.1.3.27 | JT25_RS20810 | -
anteisopentadecanoyl-Diacylglycerol kinase | ATP + 1,2-Dianteisopentadecanoyl-sn-glycerol ⇌ ADP + 1,2-dianteisopentadecanoyl-sn-glycerol 3-phosphate | cytosol | 2.7.1.107 | JT25_RS06710 | -
12-methyl-tridecanoyl-ACP:[acyl-carrier-protein] transferase | CoA + 2 H+ + 12-methyl-tridecanoyl-ACP ⇌ fa1coa + ACP | cytosol | 2.3.1.0 | JT25_RS16875 | -
isotetradecanoyl-1-acylglycerol-3-phosphate O-acyltransferase | fa1coa + 1-isotetradecanoyl-sn-glycerol 3-phosphate → CoA + H+ + 1,2-diisotetradecanoyl-sn-glycerol 3-phosphate | cytosol | 2.3.1.51 | JT25_RS10135 | -
isotetradecanoyl-phosphatidate cytidylyltransferase | CTP + 1,2-diisotetradecanoyl-sn-glycerol 3-phosphate ⇌ PPi + H+ + CDP-1,2-diisotetradecanoylglycerol | cytosol | 2.7.7.41 | JT25_RS19995 and JT25_RS00755 | -
isotetradecanoyl-CDPdiacylglycerol-serine O-phosphatidyltransferase | L-Serine + CDP-1,2-diisotetradecanoylglycerol → CMP + 2 H+ + Diisotetradecanoylphosphatidylserine | cytosol | 2.7.8.8 | JT25_RS16065 | -
isotetradecanoyl-phosphatidylserine decarboxylase | 2 H+ + Diisotetradecanoylphosphatidylserine ⇌ CO2 + Diisotetradecanoylphosphatidylethanolamine | cytosol | 4.1.1.65 | JT25_RS04405 | -
isotetradecanoyl-CDPdiacylglycerol:sn-glycerol-3-phosphate 3-phosphatidyltransferase | Glycerol-3-phosphate + CDP-1,2-diisotetradecanoylglycerol ⇌ CMP + Diisotetradecanoylphosphatidylglycerophosphate | cytosol | 2.7.8.5 | JT25_RS17400 and JT25_RS00760 | -
isotetradecanoyl-Phosphatidylglycerophosphate phosphohydrolase | H2O + Diisotetradecanoylphosphatidylglycerophosphate → Phosphate + H+ + Diisotetradecanoylphosphatidylglycerol | cytosol | 3.1.3.27 | JT25_RS20810 | -
isotetradecanoyl-Diacylglycerol kinase | ATP + 1,2-Diisotetradecanoyl-sn-glycerol ⇌ ADP + 1,2-diisotetradecanoyl-sn-glycerol 3-phosphate | cytosol | 2.7.1.107 | JT25_RS06710 | -
isotetradecanoyl-glycerol-3-phosphate O-acyltransferase | Glycerol-3-phosphate + fa1coa → CoA + 1-isotetradecanoyl-sn-glycerol 3-phosphate | cytosol | 2.3.1.15 | JT25_RS16885 and JT25_RS12980 | -
15-methyl-hexa-decanoyl-ACP:[acyl-carrier-protein] transferase | CoA + 2 H+ + 15-methyl-hexa-decanoyl-ACP ⇌ fa11coa + ACP | cytosol | 2.3.1.0 | JT25_RS16875 | -
isoheptadecanoyl-glycerol-3-phosphate O-acyltransferase | Glycerol-3-phosphate + fa11coa → CoA + 1-isoheptadecanoyl-sn-glycerol 3-phosphate | cytosol | 2.3.1.15 | JT25_RS16885 and JT25_RS12980 | -
isoheptadecanoyl-1-acylglycerol-3-phosphate O-acyltransferase | fa11coa + 1-isoheptadecanoyl-sn-glycerol 3-phosphate → CoA + H+ + 1,2-diisoheptadecanoyl-sn-glycerol 3-phosphate | cytosol | 2.3.1.51 | JT25_RS10135 | -
isoheptadecanoyl-Diacylglycerol kinase | ATP + 1,2-Diisoheptadecanoyl-sn-glycerol ⇌ ADP + 1,2-diisoheptadecanoyl-sn-glycerol 3-phosphate | cytosol | 2.7.1.107 | JT25_RS06710 | -
isoheptadecanoyl-phosphatidate cytidylyltransferase | CTP + 1,2-diisoheptadecanoyl-sn-glycerol 3-phosphate ⇌ PPi + H+ + CDP-1,2-diisoheptadecanoylglycerol | cytosol | 2.7.7.41 | JT25_RS19995 and JT25_RS00755 | -
isoheptadecanoyl-CDPdiacylglycerol-serine O-phosphatidyltransferase | L-Serine + CDP-1,2-diisoheptadecanoylglycerol → CMP + 2 H+ + Diisoheptadecanoylphosphatidylserine | cytosol | 2.7.8.8 | JT25_RS16065 | -
isoheptadecanoyl-phosphatidylserine decarboxylase | 2 H+ + Diisoheptadecanoylphosphatidylserine ⇌ CO2 + Diisoheptadecanoylphosphatidylethanolamine | cytosol | 4.1.1.65 | JT25_RS04405 | -
isoheptadecanoyl-CDPdiacylglycerol:sn-glycerol-3-phosphate 3-phosphatidyltransferase | Glycerol-3-phosphate + CDP-1,2-diisoheptadecanoylglycerol ⇌ CMP + Diisoheptadecanoylphosphatidylglycerophosphate | cytosol | 2.7.8.5 | JT25_RS17400 and JT25_RS00760 | -
isoheptadecanoyl-Phosphatidylglycerophosphate phosphohydrolase | H2O + Diisoheptadecanoylphosphatidylglycerophosphate → Phosphate + H+ + Diisoheptadecanoylphosphatidylglycerol | cytosol | 3.1.3.27 | JT25_RS20810 | -
isoheptadecanoyl-cardiolipin synthase | 2 Diisoheptadecanoylphosphatidylglycerol → Glycerol + Isoheptadecanoylcardiolipin (B. subtilis) | cytosol | - | - | -
3-methylbutanoyl-CoA:[acyl-carrier-protein] transferase | Isovaleryl-CoA + ACP ⇌ CoA + H+ + isovaleryl-ACP | cytosol | 2.3.1.0 | JT25_RS16875 | -
3-methylbutanoyl-ACP:malonyl-[acyl-carrier-protein] C-acyltransferase (decarboxylating) | Malonyl-acyl-carrierprotein- + isovaleryl-ACP → CO2 + ACP + 5-methyl-3-oxo-hexanoyl-ACP | cytosol | 2.3.1.0 | JT25_RS16880 and JT25_RS15390 | -
5-methyl-3-oxo-hexanoyl-ACP:NADP+ oxidoreductase | NADPH + H+ + 5-methyl-3-oxo-hexanoyl-ACP ⇌ NADP + 5-methyl-3-hydroxy-hexanoyl-ACP | cytosol | 1.1.1.0 | JT25_RS16870 and JT25_RS13700 | -
5-methyl-3-hydroxy-hexanoyl-ACP hydro-lyase | 5-methyl-3-hydroxy-hexanoyl-ACP → H2O + 5-methyl-trans-hex-2-enoyl-ACP | cytosol | 4.2.1.0 | - | -
5-methyl-trans-hex-2-enoyl-ACP:NADP+ oxidoreductase (A-specific) | NADPH + H+ + 5-methyl-trans-hex-2-enoyl-ACP → NADP + 5-methyl-hexanoyl-ACP | cytosol | 1.3.1.0 | - | -
5-methyl-hexanoyl-ACP:malonyl-[acyl-carrier-protein] C-acyltransferase (decarboxylating) | Malonyl-acyl-carrierprotein- + 5-methyl-hexanoyl-ACP → CO2 + ACP + 7-methyl-3-oxo-octanoyl-ACP | cytosol | 2.3.1.0 | JT25_RS16880 and JT25_RS15390 | -
7-methyl-3-oxo-octanoyl-ACP:NADP+ oxidoreductase | NADPH + H+ + 7-methyl-3-oxo-octanoyl-ACP ⇌ NADP + 7-methyl-3-hydroxy-octanoyl-ACP | cytosol | 1.1.1.0 | JT25_RS16870 and JT25_RS13700 | -
7-methyl-3-hydroxy-octanoyl-ACP hydro-lyase | 7-methyl-3-hydroxy-octanoyl-ACP → H2O + 7-methyl-trans-oct-2-enoyl-ACP | cytosol | 4.2.1.0 | - | -
7-methyl-trans-oct-2-enoyl-ACP:NADP+ oxidoreductase (A-specific) | NADPH + H+ + 7-methyl-trans-oct-2-enoyl-ACP → NADP + 7-methyl-octanoyl-ACP | cytosol | 1.3.1.0 | - | -
7-methyl-octanoyl-ACP:malonyl-[acyl-carrier-protein] C-acyltransferase (decarboxylating) | Malonyl-acyl-carrierprotein- + 7-methyl-octanoyl-ACP → CO2 + ACP + 9-methyl-3-oxo-decanoyl-ACP | cytosol | 2.3.1.0 | JT25_RS16880 and JT25_RS15390 | -
9-methyl-3-oxo-decanoyl-ACP:NADP+ oxidoreductase | NADPH + H+ + 9-methyl-3-oxo-decanoyl-ACP ⇌ NADP + 9-methyl-3-hydroxy-decanoyl-ACP | cytosol | 1.1.1.0 | JT25_RS16870 and JT25_RS13700 | -
9-methyl-3-hydroxy-decanoyl-ACP hydro-lyase | 9-methyl-3-hydroxy-decanoyl-ACP → H2O + 9-methyl-trans-dec-2-enoyl-ACP | cytosol | 4.2.1.0 | - | -
9-methyl-trans-dec-2-enoyl-ACP:NAD+ oxidoreductase (A-specific) | NADH + H+ + 9-methyl-trans-dec-2-enoyl-ACP → NAD + 9-methyl-decanoyl-ACP | cytosol | 1.3.1.0 | - | -
9-methyl-decanoyl-ACP:malonyl-[acyl-carrier-protein] C-acyltransferase (decarboxylating) | Malonyl-acyl-carrierprotein- + 9-methyl-decanoyl-ACP → CO2 + ACP + 11-methyl-3-oxo-dodecanoyl-ACP | cytosol | 2.3.1.0 | JT25_RS16880 and JT25_RS15390 | -
11-methyl-3-oxo-dodecanoyl-ACP:NADP+ oxidoreductase | NADPH + H+ + 11-methyl-3-oxo-dodecanoyl-ACP ⇌ NADP + 11-methyl-3-hydroxy-dodecanoyl-ACP | cytosol | 1.1.1.0 | JT25_RS16870 and JT25_RS13700 | -
11-methyl-3-hydroxy-dodecanoyl-ACP hydro-lyase | 11-methyl-3-hydroxy-dodecanoyl-ACP → H2O + 11-methyl-trans-dodec-2-enoyl-ACP | cytosol | 4.2.1.0 | - | -
11-methyl-trans-dodec-2-enoyl-ACP:NAD+ oxidoreductase (A-specific) | NADH + H+ + 11-methyl-trans-dodec-2-enoyl-ACP → NAD + 11-methyl-dodecanoyl-ACP | cytosol | 1.3.1.0 | - | -
11-methyl-dodecanoyl-ACP:malonyl-[acyl-carrier-protein] C-acyltransferase (decarboxylating) | Malonyl-acyl-carrierprotein- + 11-methyl-dodecanoyl-ACP → CO2 + ACP + 13-methyl-3-oxo-tetra-decanoyl-ACP | cytosol | 2.3.1.0 | JT25_RS16880 and JT25_RS15390 | -
13-methyl-3-oxo-tetra-decanoyl-ACP:NADP+ oxidoreductase | NADPH + H+ + 13-methyl-3-oxo-tetra-decanoyl-ACP ⇌ NADP + 13-methyl-3-hydroxy-tetra-decanoyl-ACP | cytosol | 1.1.1.0 | JT25_RS16870 and JT25_RS13700 | -
13-methyl-3-hydroxy-tetra-decanoyl-ACP hydro-lyase | 13-methyl-3-hydroxy-tetra-decanoyl-ACP → H2O + 13-methyl-trans-tetra-dec-2-enoyl-ACP | cytosol | 4.2.1.0 | - | -
13-methyl-trans-tetra-dec-2-enoyl-ACP:NAD+ oxidoreductase (A-specific) | NADH + H+ + 13-methyl-trans-tetra-dec-2-enoyl-ACP → NAD + 13-methyl-tetra-decanoyl-ACP | cytosol | 1.3.1.0 | - | -
13-methyl-tetra-decanoyl-ACP:malonyl-[acyl-carrier-protein] C-acyltransferase (decarboxylating) | Malonyl-acyl-carrierprotein- + 13-methyl-tetra-decanoyl-ACP → CO2 + ACP + 15-methyl-3-oxo-hexa-decanoyl-ACP | cytosol | 2.3.1.0 | JT25_RS16880 and JT25_RS15390 | -
15-methyl-3-oxo-hexa-decanoyl-ACP:NADP+ oxidoreductase | NADPH + H+ + 15-methyl-3-oxo-hexa-decanoyl-ACP ⇌ NADP + 15-methyl-3-hydroxy-hexa-decanoyl-ACP | cytosol | 1.1.1.0 | JT25_RS16870 and JT25_RS13700 | -
15-methyl-3-hydroxy-hexa-decanoyl-ACP hydro-lyase | 15-methyl-3-hydroxy-hexa-decanoyl-ACP → H2O + 15-methyl-trans-hexa-dec-2-enoyl-ACP | cytosol | 4.2.1.0 | - | -
15-methyl-trans-hexa-dec-2-enoyl-ACP:NADP+ oxidoreductase (A-specific) | NADPH + H+ + 15-methyl-trans-hexa-dec-2-enoyl-ACP → NADP + 15-methyl-hexa-decanoyl-ACP | cytosol | 1.3.1.0 | - | -